One subsystem of FNED7-bin-5 (celawson87/reverseEcology), a genome-scale metabolic model of an organism or community that the file does not name: 10 reactions and 18 genes.
The model file names no subsystems; reactions are grouped by the subsystem or pathway that their identifiers have in BiGG, VMH, KEGG or MetaCyc, so a group may be only a fragment of its pathway.

1. (S)-malate:NAD+ oxidoreductase, EC 1.1.1.299, 1.1.1.37
   NAD + L-Malate <=> NADH + Oxaloacetate + H+  (cytosol)
   Genes: (FNED7-bin-5_CDS_430 or FNED7-bin-5_CDS_1541 or FNED7-bin-5_CDS_429) or (FNED7-bin-5_CDS_1541 or FNED7-bin-5_CDS_429 or FNED7-bin-5_CDS_430)

2. acetyl CoA oxaloacetate C acetyltransferase thioester hydrolysing, EC 2.3.3.1, 2.3.3.16, 2.3.3.3
   H2O + Acetyl-CoA + Oxaloacetate => CoA + H+ + Citrate  (cytosol)
   Genes: FNED7-bin-5_CDS_2368 or FNED7-bin-5_CDS_2416

3. citrate hydro lyase cis aconitate forming, EC 4.2.1.3, 4.2.1.4
   Citrate <=> H2O + cis-Aconitate  (cytosol)
   Genes: FNED7-bin-5_CDS_1008 or FNED7-bin-5_CDS_2224 or FNED7-bin-5_CDS_2253

4. isocitrate hydro lyase cis aconitate forming, EC 4.2.1.3
   Isocitrate <=> H2O + cis-Aconitate  (cytosol)
   Genes: FNED7-bin-5_CDS_1008 or FNED7-bin-5_CDS_2253 or FNED7-bin-5_CDS_2224

5. Succinate:CoA ligase (ADP-forming), EC 6.2.1.5
   ATP + CoA + Succinate <=> ADP + Phosphate + Succinyl-CoA  (cytosol)
   Genes: (FNED7-bin-5_CDS_1632 or FNED7-bin-5_CDS_1512) and FNED7-bin-5_CDS_1633

6. S malate hydro lyase fumarate forming, EC 4.2.1.2
   L-Malate <=> H2O + Fumarate  (cytosol)
   Genes: FNED7-bin-5_CDS_1239 or FNED7-bin-5_CDS_1451

7. Isocitrate:NADP+ oxidoreductase (decarboxylating), EC 1.1.1.42
   NADP + Isocitrate <=> NADPH + H+ + Oxalosuccinate  (cytosol)
   Genes: FNED7-bin-5_CDS_1642 or FNED7-bin-5_CDS_1641 or FNED7-bin-5_CDS_1542

8. oxalosuccinate carboxy lyase 2 oxoglutarate forming, EC 1.1.1.42, 4.1.1.-
   H+ + Oxalosuccinate => CO2 + 2-Oxoglutarate  (cytosol)
   Genes: FNED7-bin-5_CDS_1542 or FNED7-bin-5_CDS_1641 or FNED7-bin-5_CDS_1642

9. 2-Oxoglutarate:Thiamin diphosphate 2-oxidoreductase(decarboxylating, EC 1.2.4.2
   2-Oxoglutarate + TPP + H+ => CO2 + 3-Carboxy-1-hydroxypropyl-ThPP  (cytosol)
   Genes: FNED7-bin-5_CDS_1533 or FNED7-bin-5_CDS_2295

10. 3-Carboxy-1-hydroxypropyl-ThPP:lipoamde, EC 1.2.4.2
   Lipoamide + 3-Carboxy-1-hydroxypropyl-ThPP <=> TPP + S-Succinyldihydrolipoamide  (cytosol)
   Genes: FNED7-bin-5_CDS_1533 or FNED7-bin-5_CDS_2295

Genes: FNED7-bin-5_CDS_1542, FNED7-bin-5_CDS_1641, FNED7-bin-5_CDS_1642, FNED7-bin-5_CDS_1533, FNED7-bin-5_CDS_2295, FNED7-bin-5_CDS_430, FNED7-bin-5_CDS_1541, FNED7-bin-5_CDS_429, FNED7-bin-5_CDS_1632, FNED7-bin-5_CDS_1512, FNED7-bin-5_CDS_1633, FNED7-bin-5_CDS_1239, FNED7-bin-5_CDS_1451, FNED7-bin-5_CDS_1008, FNED7-bin-5_CDS_2253, FNED7-bin-5_CDS_2224, FNED7-bin-5_CDS_2368, FNED7-bin-5_CDS_2416

Subsystem: Citrate cycle (TCA cycle)